One subsystem of AGORA 1.03 Pseudomonas alcaliphila 34, a genome-scale metabolic model of Pseudomonas alcaliphila 34: 15 reactions and 30 genes.

1. 3-deoxy-D-arabino-heptulosonate 7-phosphate synthetase, EC 2.5.1.54
   D-Erythrose 4-phosphate + H2O + Phosphoenolpyruvate -> 2-Dehydro-3-deoxy-D-arabino-heptonate 7-phosphate + phosphate  (cytosol)
   Genes: (g.25866.CDS.2143 or g.25866.CDS.4098) and unknown gene and g.25866.CDS.2598

2. 3-dehydroquinate synthase, EC 4.2.3.4
   2-Dehydro-3-deoxy-D-arabino-heptonate 7-phosphate -> 3-Dehydroquinate + phosphate  (cytosol)
   Genes: g.25866.CDS.4474

3. 3-dehydroquinate dehydratase, irreversible, EC 4.2.1.10
   3-Dehydroquinate -> 3-Dehydroshikimate + H2O  (cytosol)
   Genes: g.25866.CDS.4805

4. shikimate dehydrogenase, EC 1.1.1.25, 1.1.1.282
   3-Dehydroshikimate + H+ + NADPH <-> NADP+ + Shikimate  (cytosol)
   Genes: g.25866.CDS.1935

5. shikimate kinase, EC 2.7.1.71
   ATP + Shikimate -> ADP + H+ + Shikimate 5-phosphate  (cytosol)
   Genes: 1248438.3.peg.4065

6. 3-phosphoshikimate 1-carboxyvinyltransferase, EC 2.5.1.19
   Phosphoenolpyruvate + Shikimate 5-phosphate <-> 5-O-(1-Carboxyvinyl)-3-phosphoshikimate + phosphate  (cytosol)
   Genes: 1248438.3.peg.2794

7. chorismate synthase, EC 4.2.3.5
   5-O-(1-Carboxyvinyl)-3-phosphoshikimate -> chorismate + phosphate  (cytosol)
   Genes: 1248438.3.peg.4807

8. chorismate mutase, EC 5.4.99.5
   chorismate -> Prephenate  (cytosol)
   Genes: 1248438.3.peg.2797

9. L-arogenate:2-oxoglutarate aminotransferase
   L-Arogenate + Oxaloacetate <-> L-aspartate(1-) + Prephenate  (cytosol)
   Genes: 1248438.3.peg.118 or 1248438.3.peg.1753 or 1248438.3.peg.2152 or 1248438.3.peg.2315 or 1248438.3.peg.2499 or 1248438.3.peg.2701 or 1248438.3.peg.2737 or 1248438.3.peg.2774 or 1248438.3.peg.2795 or 1248438.3.peg.3160 or 1248438.3.peg.3768 or 1248438.3.peg.427 or 1248438.3.peg.4277 or 1248438.3.peg.4487 or 1248438.3.peg.69 or 1248438.3.peg.753

10. prephenate dehydratase, EC 4.2.1.51, 4.2.1.91
   H+ + Prephenate -> CO2 + H2O + keto-phenylpyruvate  (cytosol)
   Genes: 1248438.3.peg.2797

11. Phenylalanine Transaminase, EC 2.6.1.1, 2.6.1.5, 2.6.1.57
   2-Oxoglutarate + L-phenylalanine <-> L-glutamate(1-) + keto-phenylpyruvate  (cytosol)
   Genes: 1248438.3.peg.2795 or 1248438.3.peg.4487

12. Phenylpyruvate:Oxygen Oxidoreductase (Hydroxylating, Decarboxylating), EC 1.13.11.27
   O2 + keto-phenylpyruvate -> 2-Hydroxyphenylacetate + CO2  (cytosol)
   Genes: g.25866.CDS.2848 or g.25866.CDS.2848

13. L-Phenylalanine,tetrahydrobiopterin:oxygen oxidoreductase
   O2 + L-phenylalanine + 5,6,7,8-tetrahydrobiopterin -> 6,7-dihydrobiopterin + H2O + L-tyrosine  (cytosol)
   Genes: g.25866.CDS.466

14. L-Phenylalanine, Tetrahydrobiopterin:Oxygen Oxidoreductase (4-Hydroxylating)
   O2 + L-phenylalanine + 5,6,7,8-tetrahydrobiopterin -> 4a-hydroxytetrahydrobiopterin + L-tyrosine  (cytosol)
   Genes: g.25866.CDS.466

15. L-Phenylalanine Carboxy-Lyase, EC 4.1.1.28, 4.1.1.53
   H+ + L-phenylalanine -> CO2 + 2-phenylethanaminium  (cytosol)
   Genes: g.25866.CDS.2586 or g.25866.CDS.829

Subsystem: Phenylalanine metabolism